One subsystem of Arnold2014_fum2_Cold_Loopless_Cyclic (HAHerrmann/FluxSamplingCol0Fum2), a genome-scale metabolic model of Arabidopsis thaliana: 3 reactions and 9 genes.

1. inorganic PPiase, EC 3.6.1.1
   Diphosphate, Pyrophosphate + H2O, water => 2 Orthophosphate  (chloroplast)
   Genes: PPa6 [AT5G09650]

2. inorganic PPiase, EC 3.6.1.1
   Diphosphate, Pyrophosphate + H2O, water => H+, proton + 2 Orthophosphate  (cytosol)
   Genes: PPa3 [AT2G46860] or PPa1 [AT1G01050] or PPa4 [AT3G53620] or PPa2 [AT2G18230] Closed in the default model.

3. PPi-dep.  Phosphofructokinase, EC 2.7.1.90
   Fructose 6-phosphate + Diphosphate, Pyrophosphate => H+, proton + Fructose 1,6-bisphosphate + Orthophosphate  (cytosol)
   Genes: AT1G20950 or AT1G76550 or AT1G12000 or MEE51 [AT4G04040] Closed in the default model.

Subsystem: pyrophosphate recycling